One subsystem of SRR9206371.asm1 (Gibbons-Lab/2021_microbiome_course_data), a genome-scale metabolic model of an organism or community that the file does not name: 6 reactions and 6 genes.
The model file names no subsystems; reactions are grouped by the subsystem or pathway that their identifiers have in BiGG, VMH, KEGG or MetaCyc, so a group may be only a fragment of its pathway.

reaction | equation | compartment | EC | gene rule | PMID
Deamino-NAD+ nucleotidohydrolase | Deamino-NAD+ + H2O => AMP + 2 H+ + Nicotinate D-ribonucleotide | cytosol | 3.6.1.22, 3.6.1.9 | k141_31_3 | -
5'-nucleotidase | H2O + Nicotinate D-ribonucleotide => Nicotinate D-ribonucleoside + Phosphate | cytosol | 3.1.3.-, 3.1.3.5 | k141_4_166 | -
Nicotinate-mononucleotide adenylyltransferase | ATP + Deamino-NAD+ + L-Glutamine + H2O => AMP + L-Glutamate + H+ + NAD+ + Diphosphate | cytosol | 6.3.5.1 | k141_11_36 or k141_25_44 | -
Nicotinamide ribonucleotide phosphohydrolase | H2O + NMN => Phosphate + N Ribosylnicotinamide | cytosol | 3.1.3.-, 3.1.3.5 | k141_4_166 | -
Purine nucleoside phosphorylase | Phosphate + N Ribosylnicotinamide <=> H+ + Nicotinamide + Alpha-D-Ribose 1-phosphate | cytosol | 2.4.2.1 | k141_48_23 or k141_71_24 | -
Nucleotide phosphatase | H+ + Nicotinate + Alpha-D-Ribose 1-phosphate => Nicotinate D-ribonucleoside + Phosphate | cytosol | 2.4.2.1 | k141_71_24 | -

Subsystem: NAD Metabolism